EMBL GEMs Caulobacter crescentus CB15: Oxidative Phosphorylation
Organism: Caulobacter crescentus CB15
20 reactions and 23 genes.
The model file names no subsystems; reactions are grouped by the subsystem or pathway that their identifiers have in BiGG, VMH, KEGG or MetaCyc, so a group may be only a fragment of its pathway.

reaction | equation | compartment | EC | gene rule | PMID
Calcium transport via ABC system | ATP [cytosol] + H2O [cytosol] + Calcium [extracellular space] -> ADP [cytosol] + Calcium [cytosol] + H+ [cytosol] + Phosphate [cytosol] | several | 3.6.3.8 | - | -
Cytochrome oxidase bd (ubiquinol-8: 2 protons) | 2 H+ [cytosol] + 0.5 O2 [cytosol] + Ubiquinol-8 [cytosol] -> H2O [cytosol] + Ubiquinone-8 [cytosol] + 2 H+ [extracellular space] | several | - | NP_419579.1 and NP_419580.1 | -
Cytochrome oxidase bd (ubiquinol-8: 2 protons) (periplasm) | 2 H+ [cytosol] + 0.5 O2 [cytosol] + Ubiquinol-8 [cytosol] -> H2O [cytosol] + Ubiquinone-8 [cytosol] + 2 H+ [periplasm] | several | - | NP_419579.1 and NP_419580.1 | -
Cytochrome oxidase bo3 (ubiquinol-8: 4 protons) (periplasm) | 4 H+ [cytosol] + 0.5 O2 [cytosol] + Ubiquinol-8 [cytosol] -> H2O [cytosol] + Ubiquinone-8 [cytosol] + 4 H+ [periplasm] | several | - | NP_420578.1 and NP_420579.1 and NP_420580.1 and NP_420581.1 | -
Glucose dehydrogenase (ubiquinone-8 as acceptor) (periplasm) | Ubiquinone-8 [cytosol] + D-Glucose [periplasm] + H2O [periplasm] -> Ubiquinol-8 [cytosol] + D-Gluconate [periplasm] + H+ [periplasm] | several | - | NP_420318.1 | -
L-Lactate dehydrogenase (ubiquinone) | L-Lactate + Ubiquinone-8 -> Pyruvate + Ubiquinol-8 | cytosol | 1.1.2.3 | NP_419967.1 | -
NADPH Quinone Reductase (Ubiquinone-8) | H+ + Nicotinamide adenine dinucleotide phosphate - reduced + Ubiquinone-8 -> Nicotinamide adenine dinucleotide phosphate + Ubiquinol-8 | cytosol | - | NP_420928.1 or NP_422553.1 | -
NAD transhydrogenase | Nicotinamide adenine dinucleotide + Nicotinamide adenine dinucleotide phosphate - reduced -> Nicotinamide adenine dinucleotide - reduced + Nicotinamide adenine dinucleotide phosphate | cytosol | 1.6.1.3 | NP_422097.1 and NP_422099.1 | -
Nitrite Reductase (NADH) | 5 H+ + 3 Nicotinamide adenine dinucleotide - reduced + Nitrite -> 2 H2O + 3 Nicotinamide adenine dinucleotide + Ammonium | cytosol | 1.7.1.4 | NP_419432.1 and NP_419433.1 | -
QRr | H+ + Nicotinamide adenine dinucleotide phosphate - reduced + Ubiquinone -> Nicotinamide adenine dinucleotide phosphate + Ubiquinol | cytosol | - | NP_422087.1 | -
Tetrathionate Dehydrogenase Demethylmenaquinol 8 periplasm | 2-Demethylmenaquinol 8 [cytosol] + Tetrathionate [periplasm] -> 2-Demethylmenaquinone 8 [cytosol] + 2 H+ [periplasm] + 2 Thiosulfate [periplasm] | several | - | - | -
NAD(P) transhydrogenase | Nicotinamide adenine dinucleotide - reduced [cytosol] + Nicotinamide adenine dinucleotide phosphate [cytosol] + 2 H+ [extracellular space] -> 2 H+ [cytosol] + Nicotinamide adenine dinucleotide [cytosol] + Nicotinamide adenine dinucleotide phosphate - reduced [cytosol] | several | 1.6.1.1 | NP_422097.1 and NP_422099.1 | -
NAD(P) transhydrogenase (periplasm) | Nicotinamide adenine dinucleotide - reduced [cytosol] + Nicotinamide adenine dinucleotide phosphate [cytosol] + 2 H+ [periplasm] -> 2 H+ [cytosol] + Nicotinamide adenine dinucleotide [cytosol] + Nicotinamide adenine dinucleotide phosphate - reduced [cytosol] | several | 1.6.1.1 | NP_422097.1 and NP_422099.1 | -
Thioredoxin reductase (NADPH) | H+ + Nicotinamide adenine dinucleotide phosphate - reduced + Oxidized thioredoxin -> Nicotinamide adenine dinucleotide phosphate + Reduced thioredoxin | cytosol | 1.8.1.9 | NP_421667.1 or NP_421713.1 or (NP_421667.1 and NP_422333.1) | -
CYO1a | 2 H+ [cytosol] + 2 Ferricytochrome c [cytosol] + Ubiquinol [cytosol] -> 2 H+ [extracellular space] + 2 Ferrocytochrome c C42H53FeN8O6S2 [cytosol] + Ubiquinone [cytosol] | several | - | - | -
CYO1b | 0.5 O2 + 2 Ferrocytochrome c C42H53FeN8O6S2 -> H2O + 2 Ferricytochrome c | cytosol | - | NP_422196.1 and NP_422197.1 and NP_422200.1 and NP_422201.1 | -
Cytochrome oxidase bd (menaquinol-8: 2 protons) (periplasm) | 2 H+ [cytosol] + Menaquinol 8 [cytosol] + 0.5 O2 [cytosol] -> H2O [cytosol] + Menaquinone 8 [cytosol] + 2 H+ [periplasm] | several | - | NP_419579.1 and NP_419580.1 | -
L-Lactate dehydrogenase (menaquinone) | L-Lactate + Menaquinone 8 -> Menaquinol 8 + Pyruvate | cytosol | 1.1.2.3 | NP_419967.1 | -
NADH dehydrogenase (menaquinone-8 & 0 protons) | H+ + Menaquinone 8 + Nicotinamide adenine dinucleotide - reduced -> Menaquinol 8 + Nicotinamide adenine dinucleotide | cytosol | - | NP_419608.1 | -
NADPH Quinone Reductase (Menaquinone-8) | H+ + Menaquinone 8 + Nicotinamide adenine dinucleotide phosphate - reduced -> Menaquinol 8 + Nicotinamide adenine dinucleotide phosphate | cytosol | - | NP_419608.1 | -